blankName (saracardoso/Metabolic_Models): Arachidonic acid metabolism
Organism: Homo sapiens
118 reactions and 107 genes.

reaction | equation | compartment | EC | gene rule | PMID
MAR00931 | arachidonate + H+ + NADPH + O2 → 7-HETE + H2O + NADP+ | cytosol | 1.14.14.1 | CYP3A43 or CYP2D6 or CYP3A5 or CYP2C18 or CYP2E1 or CYP2J2 or CYP19A1 or CYP1B1 or CYP2C9 or CYP2C8 or CYP1A1 or CYP1A2 or CYP4B1 or CYP2U1 or CYP3A4 or CYP3A7 or CYP2C19 or CYP2S1 or CYP4F11 or CYP4Z1 or CYP4F12 or CYP4X1 or CYP4F8 or CYP2B6 or CYP2F1 or CYP2A13 or CYP2A7 or CYP2A6 or CYP3A7-CYP3A51P | -
MAR00932 | arachidonate + H+ + NADPH + O2 → 8-HETE + H2O + NADP+ | cytosol | 1.14.14.1 | CYP3A43 or CYP2D6 or CYP3A5 or CYP2C18 or CYP2E1 or CYP2J2 or CYP19A1 or CYP1B1 or CYP2C9 or CYP2C8 or CYP1A1 or CYP1A2 or CYP4B1 or CYP2U1 or CYP3A4 or CYP3A7 or CYP2C19 or CYP2S1 or CYP4F11 or CYP4Z1 or CYP4F12 or CYP4X1 or CYP4F8 or CYP2B6 or CYP2F1 or CYP2A13 or CYP2A7 or CYP2A6 or CYP3A7-CYP3A51P | -
MAR00933 | arachidonate + H+ + NADPH + O2 → 9-HETE + H2O + NADP+ | cytosol | 1.14.14.1 | CYP3A43 or CYP2D6 or CYP3A5 or CYP2C18 or CYP2E1 or CYP2J2 or CYP19A1 or CYP1B1 or CYP2C9 or CYP2C8 or CYP1A1 or CYP1A2 or CYP4B1 or CYP2U1 or CYP3A4 or CYP3A7 or CYP2C19 or CYP2S1 or CYP4F11 or CYP4Z1 or CYP4F12 or CYP4X1 or CYP4F8 or CYP2B6 or CYP2F1 or CYP2A13 or CYP2A7 or CYP2A6 or CYP3A7-CYP3A51P | -
MAR00934 | arachidonate + H+ + NADPH + O2 → 10-HETE + H2O + NADP+ | cytosol | 1.14.14.1 | CYP3A43 or CYP2D6 or CYP3A5 or CYP2C18 or CYP2E1 or CYP2J2 or CYP19A1 or CYP1B1 or CYP2C9 or CYP2C8 or CYP1A1 or CYP1A2 or CYP4B1 or CYP2U1 or CYP3A4 or CYP3A7 or CYP2C19 or CYP2S1 or CYP4F11 or CYP4Z1 or CYP4F12 or CYP4X1 or CYP4F8 or CYP2B6 or CYP2F1 or CYP2A13 or CYP2A7 or CYP2A6 or CYP3A7-CYP3A51P | -
MAR00935 | arachidonate + H+ + NADPH + O2 → 11-HETE + H2O + NADP+ | cytosol | 1.14.14.1 | CYP3A43 or CYP2D6 or CYP3A5 or CYP2C18 or CYP2E1 or CYP2J2 or CYP19A1 or CYP1B1 or CYP2C9 or CYP2C8 or CYP1A1 or CYP1A2 or CYP4B1 or CYP2U1 or CYP3A4 or CYP3A7 or CYP2C19 or CYP2S1 or CYP4F11 or CYP4Z1 or CYP4F12 or CYP4X1 or CYP4F8 or CYP2B6 or CYP2F1 or CYP2A13 or CYP2A7 or CYP2A6 or CYP3A7-CYP3A51P | -
MAR00936 | arachidonate + H+ + NADPH + O2 → 13-HETE + H2O + NADP+ | cytosol | 1.14.14.1 | CYP3A43 or CYP2D6 or CYP3A5 or CYP2C18 or CYP2E1 or CYP2J2 or CYP19A1 or CYP1B1 or CYP2C9 or CYP2C8 or CYP1A1 or CYP1A2 or CYP4B1 or CYP2U1 or CYP3A4 or CYP3A7 or CYP2C19 or CYP2S1 or CYP4F11 or CYP4Z1 or CYP4F12 or CYP4X1 or CYP4F8 or CYP2B6 or CYP2F1 or CYP2A13 or CYP2A7 or CYP2A6 or CYP3A7-CYP3A51P | -
MAR00937 | arachidonate + H+ + NADPH + O2 → 16(R)-HETE + H2O + NADP+ | cytosol | 1.14.14.1 | CYP3A43 or CYP2D6 or CYP3A5 or CYP2C18 or CYP2E1 or CYP2J2 or CYP19A1 or CYP1B1 or CYP2C9 or CYP2C8 or CYP1A1 or CYP1A2 or CYP4B1 or CYP2U1 or CYP3A4 or CYP3A7 or CYP2C19 or CYP2S1 or CYP4F11 or CYP4Z1 or CYP4F12 or CYP4X1 or CYP4F8 or CYP2B6 or CYP2F1 or CYP2A13 or CYP2A7 or CYP2A6 | -
MAR00938 | arachidonate + H+ + NADPH + O2 → 17-HETE + H2O + NADP+ | cytosol | 1.14.14.1 | CYP3A43 or CYP2D6 or CYP3A5 or CYP2C18 or CYP2E1 or CYP2J2 or CYP19A1 or CYP1B1 or CYP2C9 or CYP2C8 or CYP1A1 or CYP1A2 or CYP4B1 or CYP2U1 or CYP3A4 or CYP3A7 or CYP2C19 or CYP2S1 or CYP4F11 or CYP4Z1 or CYP4F12 or CYP4X1 or CYP4F8 or CYP2B6 or CYP2F1 or CYP2A13 or CYP2A7 or CYP2A6 or CYP3A7-CYP3A51P | -
MAR00939 | arachidonate + H+ + NADPH + O2 → 18-HETE + H2O + NADP+ | cytosol | 1.14.14.1 | CYP3A43 or CYP2D6 or CYP3A5 or CYP2C18 or CYP2E1 or CYP2J2 or CYP19A1 or CYP1B1 or CYP2C9 or CYP2C8 or CYP1A1 or CYP1A2 or CYP4B1 or CYP2U1 or CYP3A4 or CYP3A7 or CYP2C19 or CYP2S1 or CYP4F11 or CYP4Z1 or CYP4F12 or CYP4X1 or CYP4F8 or CYP2B6 or CYP2F1 or CYP2A13 or CYP2A7 or CYP2A6 or CYP3A7-CYP3A51P | -
MAR00940 | arachidonate + H+ + NADPH + O2 → 19(S)-HETE + H2O + NADP+ | cytosol | 1.14.14.1 | CYP3A43 or CYP2D6 or CYP3A5 or CYP2C18 or CYP2E1 or CYP2J2 or CYP19A1 or CYP1B1 or CYP2C9 or CYP2C8 or CYP1A1 or CYP1A2 or CYP4B1 or CYP2U1 or CYP3A4 or CYP3A7 or CYP2C19 or CYP2S1 or CYP4F11 or CYP4Z1 or CYP4F12 or CYP4X1 or CYP4F8 or CYP2B6 or CYP2F1 or CYP2A13 or CYP2A7 or CYP2A6 | -
MAR00941 | arachidonate + H+ + NADPH + O2 → 20-hydroxy-arachidonate + H2O + NADP+ | cytosol | 1.14.15.3 | CYP4A22 or CYP4A11 | - Closed in the default model.
MAR00942 | arachidonate + H+ + NADPH + O2 → 5,6-EET + H2O + NADP+ | cytosol | 1.14.14.1 | CYP3A43 or CYP2D6 or CYP3A5 or CYP2C18 or CYP2E1 or CYP2J2 or CYP19A1 or CYP1B1 or CYP2C9 or CYP2C8 or CYP1A1 or CYP1A2 or CYP4B1 or CYP2U1 or CYP3A4 or CYP3A7 or CYP2C19 or CYP2S1 or CYP4F11 or CYP4Z1 or CYP4F12 or CYP4X1 or CYP4F8 or CYP2B6 or CYP2F1 or CYP2A13 or CYP2A7 or CYP2A6 | - Closed in the default model.
MAR00945 | 5,6-EET + H2O → 5,6-DHET | cytosol | 3.3.2.9, 3.3.2.10 | EPHX2 or EPHX1 | -
MAR00943 | arachidonate + FADH2 + O2 → 5,6-EET + FAD + H2O | cytosol | 1.14.14.1 | CYP3A43 or CYP2D6 or CYP3A5 or CYP2C18 or CYP2E1 or CYP2J2 or CYP19A1 or CYP1B1 or CYP2C9 or CYP2C8 or CYP1A1 or CYP1A2 or CYP4B1 or CYP2U1 or CYP3A4 or CYP3A7 or CYP2C19 or CYP2S1 or CYP4F11 or CYP4Z1 or CYP4F12 or CYP4X1 or CYP4F8 or CYP2B6 or CYP2F1 or CYP2A13 or CYP2A7 or CYP2A6 or CYP3A7-CYP3A51P | 8651708 Closed in the default model.
MAR00944 | arachidonate + FADH2 + O2 → 5,6-EET + FAD + H2O | endoplasmic reticulum | 1.14.14.1 | CYP3A43 or CYP2D6 or CYP3A5 or CYP2C18 or CYP2E1 or CYP2J2 or CYP19A1 or CYP1B1 or CYP2C9 or CYP2C8 or CYP1A1 or CYP1A2 or CYP4B1 or CYP2U1 or CYP3A4 or CYP3A7 or CYP2C19 or CYP2S1 or CYP4F11 or CYP4Z1 or CYP4F12 or CYP4X1 or CYP4F8 or CYP2B6 or CYP2F1 or CYP2A13 or CYP2A7 or CYP2A6 or CYP3A7-CYP3A51P | 8651708
MAR00946 | arachidonate + H+ + NADPH + O2 → 8,9-EET + H2O + NADP+ | cytosol | 1.14.14.1 | CYP3A43 or CYP2D6 or CYP3A5 or CYP2C18 or CYP2E1 or CYP2J2 or CYP19A1 or CYP1B1 or CYP2C9 or CYP2C8 or CYP1A1 or CYP1A2 or CYP4B1 or CYP2U1 or CYP3A4 or CYP3A7 or CYP2C19 or CYP2S1 or CYP4F11 or CYP4Z1 or CYP4F12 or CYP4X1 or CYP4F8 or CYP2B6 or CYP2F1 or CYP2A13 or CYP2A7 or CYP2A6 | - Closed in the default model.
MAR00949 | 8,9-EET + H2O → 8,9-DHET | cytosol | 3.3.2.9, 3.3.2.10 | EPHX2 or EPHX1 | -
MAR00947 | arachidonate + FADH2 + O2 → 8,9-EET + FAD + H2O | cytosol | 1.14.14.1 | CYP3A43 or CYP2D6 or CYP3A5 or CYP2C18 or CYP2E1 or CYP2J2 or CYP19A1 or CYP1B1 or CYP2C9 or CYP2C8 or CYP1A1 or CYP1A2 or CYP4B1 or CYP2U1 or CYP3A4 or CYP3A7 or CYP2C19 or CYP2S1 or CYP4F11 or CYP4Z1 or CYP4F12 or CYP4X1 or CYP4F8 or CYP2B6 or CYP2F1 or CYP2A13 or CYP2A7 or CYP2A6 or CYP3A7-CYP3A51P | 8651708 Closed in the default model.
MAR00948 | arachidonate + FADH2 + O2 → 8,9-EET + FAD + H2O | endoplasmic reticulum | 1.14.14.1 | CYP3A43 or CYP2D6 or CYP3A5 or CYP2C18 or CYP2E1 or CYP2J2 or CYP19A1 or CYP1B1 or CYP2C9 or CYP2C8 or CYP1A1 or CYP1A2 or CYP4B1 or CYP2U1 or CYP3A4 or CYP3A7 or CYP2C19 or CYP2S1 or CYP4F11 or CYP4Z1 or CYP4F12 or CYP4X1 or CYP4F8 or CYP2B6 or CYP2F1 or CYP2A13 or CYP2A7 or CYP2A6 or CYP3A7-CYP3A51P | 8651708
MAR00950 | arachidonate + H+ + NADPH + O2 → 11,12-EET + H2O + NADP+ | cytosol | 1.14.14.1 | CYP3A43 or CYP2D6 or CYP3A5 or CYP2C18 or CYP2E1 or CYP2J2 or CYP19A1 or CYP1B1 or CYP2C9 or CYP2C8 or CYP1A1 or CYP1A2 or CYP4B1 or CYP2U1 or CYP3A4 or CYP3A7 or CYP2C19 or CYP2S1 or CYP4F11 or CYP4Z1 or CYP4F12 or CYP4X1 or CYP4F8 or CYP2B6 or CYP2F1 or CYP2A13 or CYP2A7 or CYP2A6 | - Closed in the default model.
MAR00953 | 11,12-EET + H2O → 11,12-DHET | cytosol | 3.3.2.9, 3.3.2.10 | EPHX2 or EPHX1 | -
MAR01065 | 11,12-EET + ATP + CoA + 2 H2O + NAD+ + O2 → 9,10-epoxy-(6Z,12Z)-octadecadienoic acid + acetyl-CoA + AMP + H2O2 + NADH + PPi | cytosol | 1.1.1.35, 1.3.3.6, 2.3.1.154, 2.3.1.16, 3.1.2.2, 4.2.1.17, 5.1.99.4, 6.2.1.- | ACAA1 or HSD17B10 or HADHA or ACOX3 or ACOT7 or ACOT8 or ACOT2 or ECHS1 or SLC27A1 or HSD17B4 or BAAT or HADHB or HADH or SLC27A2 or SLC27A3 or AASDH or ACOX1 or ACSF2 or SLC27A4 or ACAA2 or ACSF3 or ACOT4 or ACOT1 or AMACR | -
MAR01066 | 9,10-epoxy-(6Z,12Z)-octadecadienoic acid + ATP + CoA + 2 H2O + NAD+ + O2 → 7,8-epoxy-(4Z,10Z)-hexadecadienoic acid + acetyl-CoA + AMP + 2 H+ + H2O2 + NADH + PPi | cytosol | 1.1.1.35, 1.3.3.6, 2.3.1.154, 2.3.1.16, 3.1.2.2, 4.2.1.17, 5.1.99.4, 6.2.1.- | ACAA1 or HSD17B10 or HADHA or ACOX3 or ACOT7 or ACOT8 or ACOT2 or ECHS1 or SLC27A1 or HSD17B4 or BAAT or HADHB or HADH or SLC27A2 or SLC27A3 or AASDH or ACOX1 or ACSF2 or SLC27A4 or ACAA2 or ACSF3 or ACOT4 or ACOT1 or AMACR | -
MAR01067 | 7,8-epoxy-(4Z,10Z)-hexadecadienoic acid + ATP + CoA + 2 H2O + NAD+ + O2 → 5,6-epoxy-(8Z)-tetradecenoic acid + acetyl-CoA + AMP + H2O2 + NADH + PPi | cytosol | 1.1.1.35, 1.3.3.6, 2.3.1.154, 2.3.1.16, 3.1.2.2, 4.2.1.17, 5.1.99.4, 6.2.1.- | ACAA1 or HSD17B10 or HADHA or ACOX3 or ACOT7 or ACOT8 or ACOT2 or ECHS1 or SLC27A1 or HSD17B4 or BAAT or HADHB or HADH or SLC27A2 or SLC27A3 or AASDH or ACOX1 or ACSF2 or SLC27A4 or ACAA2 or ACSF3 or ACOT4 or ACOT1 or AMACR | -
MAR00951 | arachidonate + FADH2 + O2 → 11,12-EET + FAD + H2O | cytosol | 1.14.14.1 | CYP3A43 or CYP2D6 or CYP3A5 or CYP2C18 or CYP2E1 or CYP2J2 or CYP19A1 or CYP1B1 or CYP2C9 or CYP2C8 or CYP1A1 or CYP1A2 or CYP4B1 or CYP2U1 or CYP3A4 or CYP3A7 or CYP2C19 or CYP2S1 or CYP4F11 or CYP4Z1 or CYP4F12 or CYP4X1 or CYP4F8 or CYP2B6 or CYP2F1 or CYP2A13 or CYP2A7 or CYP2A6 or CYP3A7-CYP3A51P | 8651708 Closed in the default model.
MAR00954 | arachidonate + H+ + NADPH + O2 → 14,15-EET + H2O + NADP+ | cytosol | 1.14.14.1 | CYP3A43 or CYP2D6 or CYP3A5 or CYP2C18 or CYP2E1 or CYP2J2 or CYP19A1 or CYP1B1 or CYP2C9 or CYP2C8 or CYP1A1 or CYP1A2 or CYP4B1 or CYP2U1 or CYP3A4 or CYP3A7 or CYP2C19 or CYP2S1 or CYP4F11 or CYP4Z1 or CYP4F12 or CYP4X1 or CYP4F8 or CYP2B6 or CYP2F1 or CYP2A13 or CYP2A7 or CYP2A6 | - Closed in the default model.
MAR00957 | 14,15-EET + H2O → 14,15-DHET | cytosol | 3.3.2.9, 3.3.2.10 | EPHX2 or EPHX1 | -
MAR01068 | 14,15-EET + ATP + CoA + 2 H2O + NAD+ + O2 → 12,13-epoxy-(6Z,9Z)-octadecadienoic acid + acetyl-CoA + AMP + H2O2 + NADH + PPi | cytosol | 1.1.1.35, 1.3.3.6, 2.3.1.154, 2.3.1.16, 3.1.2.2, 4.2.1.17, 5.1.99.4, 6.2.1.- | ACAA1 or HSD17B10 or HADHA or ACOX3 or ACOT7 or ACOT8 or ACOT2 or ECHS1 or SLC27A1 or HSD17B4 or BAAT or HADHB or HADH or SLC27A2 or SLC27A3 or AASDH or ACOX1 or ACSF2 or SLC27A4 or ACAA2 or ACSF3 or ACOT4 or ACOT1 or AMACR | -
MAR01069 | 12,13-epoxy-(6Z,9Z)-octadecadienoic acid + ATP + CoA + 2 H2O + NAD+ + O2 → 10,11-epoxy-(4Z,7Z)-hexadecadienoic acid + acetyl-CoA + AMP + 2 H+ + H2O2 + NADH + PPi | cytosol | 1.1.1.35, 1.3.3.6, 2.3.1.154, 2.3.1.16, 3.1.2.2, 4.2.1.17, 5.1.99.4, 6.2.1.- | ACAA1 or HSD17B10 or HADHA or ACOX3 or ACOT7 or ACOT8 or ACOT2 or ECHS1 or SLC27A1 or HSD17B4 or BAAT or HADHB or HADH or SLC27A2 or SLC27A3 or AASDH or ACOX1 or ACSF2 or SLC27A4 or ACAA2 or ACSF3 or ACOT4 or ACOT1 or AMACR | -
MAR01070 | 10,11-epoxy-(4Z,7Z)-hexadecadienoic acid + ATP + CoA + H+ + 2 H2O + NAD+ + O2 → 8,9-epoxy-(5Z)-tetradecenoic acid + acetyl-CoA + AMP + H2O2 + NADH + PPi | cytosol | 1.1.1.35, 1.3.3.6, 2.3.1.154, 2.3.1.16, 3.1.2.2, 4.2.1.17, 5.1.99.4, 6.2.1.- | ACAA1 or HSD17B10 or HADHA or ACOX3 or ACOT7 or ACOT8 or ACOT2 or ECHS1 or SLC27A1 or HSD17B4 or BAAT or HADHB or HADH or SLC27A2 or SLC27A3 or AASDH or ACOX1 or ACSF2 or SLC27A4 or ACAA2 or ACSF3 or ACOT4 or ACOT1 or AMACR | -
MAR00955 | arachidonate + FADH2 + O2 → 14,15-EET + FAD + H2O | cytosol | 1.14.14.1 | CYP3A43 or CYP2D6 or CYP3A5 or CYP2C18 or CYP2E1 or CYP2J2 or CYP19A1 or CYP1B1 or CYP2C9 or CYP2C8 or CYP1A1 or CYP1A2 or CYP4B1 or CYP2U1 or CYP3A4 or CYP3A7 or CYP2C19 or CYP2S1 or CYP4F11 or CYP4Z1 or CYP4F12 or CYP4X1 or CYP4F8 or CYP2B6 or CYP2F1 or CYP2A13 or CYP2A7 or CYP2A6 or CYP3A7-CYP3A51P | 8651708 Closed in the default model.
MAR00956 | arachidonate + FADH2 + O2 → 14,15-EET + FAD + H2O | endoplasmic reticulum | 1.14.14.1 | CYP3A43 or CYP2D6 or CYP3A5 or CYP2C18 or CYP2E1 or CYP2J2 or CYP19A1 or CYP1B1 or CYP2C9 or CYP2C8 or CYP1A1 or CYP1A2 or CYP4B1 or CYP2U1 or CYP3A4 or CYP3A7 or CYP2C19 or CYP2S1 or CYP4F11 or CYP4Z1 or CYP4F12 or CYP4X1 or CYP4F8 or CYP2B6 or CYP2F1 or CYP2A13 or CYP2A7 or CYP2A6 or CYP3A7-CYP3A51P | 8651708
MAR00958 | arachidonate + O2 → 5(S)-HPETE | cytosol | 1.13.11.34 | ALOX5 | 3118366, 3164719, 3006030
MAR00959 | 5(S)-HPETE → H2O + leukotriene A4 | cytosol | 1.13.11.34 | ALOX5 | 3164719, 3118366, 3006030
MAR00960 | 5(S)-HPETE + 2 GSH → 5(S)-HETE + GSSG + H2O | cytosol | 1.11.1.9 | GPX7 or PRDX6 or GPX8 or GPX4 or GPX2 or GPX6 or GPX3 or GPX5 or GPX1 | - Closed in the default model.
MAR00961 | 5(S)-HETE + 2 H+ + O2 → H2O + leukotriene B4 | cytosol | 1.13.11.31 | ALOX12 | 1326548, 7929234 Closed in the default model.
Carbonyl Reductase (NADPH) | leukotriene B4 + NADP+ ⇌ 5-oxo-12-HETE + H+ + NADPH | cytosol | 1.1.1.184 | CBR1 or CBR3 | 1326548, 7929234
MAR00979 | 5-oxo-12-HETE ⇌ 5-oxo-6-trans-LTB4 | cytosol | - | - | 1326548, 7929234
Leukotriene-B4 20-Monooxygenase | H+ + leukotriene B4 + NADPH + O2 → 5,12,20-TriHETE + H2O + NADP+ | cytosol | 1.14.13.30 | - | 10224163, 2377602, 9837935
MAR00969 | 5(S)-HETE + H+ + NADPH + O2 → 20-hydroxy-5S-HETE + H2O + NADP+ | cytosol | 1.14.13.30 | CYP4F11 or CYP4F22 or CYP4F2 or CYP4F8 or CYP4F3 | 7929234, 1326548
MAR00971 | 5(S)-HETE + 2 H+ + O2 → 5,15-DiHETE + H2O | cytosol | 1.13.11.34 | ALOX5 | 1326548, 7929234
MAR00973 | 5(S)-HETE + NADP+ → 5-oxo-ETE + H+ + NADPH | cytosol | 1.1.1.184 | DHRS4 or CBR1 or CBR3 | 1326548, 7929234 Closed in the default model.
MAR00976 | 5-oxo-ETE + 2 H+ + O2 → 5-oxo-12-HETE + H2O | cytosol | 1.13.11.31 | ALOX12 | 7929234, 1326548 Closed in the default model.
Arachidonate 12-Lipoxygenase | 2 5-oxo-ETE + O2 → 2 5-oxo-12-HETE | cytosol | 1.13.11.31 | ALOX12 | 1326548, 7929234 Closed in the default model.
MAR00963 | 5(S)-HPETE + 2 GSH → 5(S)-HETE + GSSG + H2O | mitochondria | 1.11.1.9 | GPX7 or PRDX6 or GPX8 or GPX4 or GPX2 or GPX6 or GPX3 or GPX5 or GPX1 | -
MAR00964 | 5(S)-HETE + 2 H+ + O2 → H2O + leukotriene B4 | mitochondria | 1.13.11.31 | ALOX12 | 1326548, 7929234
Carbonyl Reductase (NADPH) | leukotriene B4 + NADP+ → H+ + NADPH + 5-oxo-12-HETE | mitochondria | 1.1.1.184 | DHRS4 | 1326548, 7929234 Closed in the default model.
Carbonyl Reductase (NADPH) | 5(S)-HETE + NADP+ → H+ + NADPH + 5-oxo-ETE | mitochondria | 1.1.1.184 | DHRS4 | 1326548, 7929234 Closed in the default model.
Arachidonate 12-Lipoxygenase | O2 + 2 5-oxo-ETE → 2 5-oxo-12-HETE | mitochondria | 1.13.11.31 | - | 1326548, 7929234 Closed in the default model.
MAR00967 | 5(S)-HETE + 2 H+ + O2 → H2O + leukotriene B4 | endoplasmic reticulum | 1.13.11.31 | ALOX12 | 1326548, 7929234 Closed in the default model.
MAR00980 | 5,12-DiHETE + NADP+ → 5-oxo-12-HETE + H+ + NADPH | cytosol | 1.1.1.184 | DHRS4 or CBR1 or CBR3 | 7929234, 1326548 Closed in the default model.
MAR00981 | 5,12-DiHETE + H+ + NADPH + O2 → 5,12,20-TriHETE + H2O + NADP+ | cytosol | 1.14.13.30 | CYP4F11 or CYP4F22 or CYP4F2 or CYP4F8 or CYP4F3 | 9837935, 2377602, 10224163 Closed in the default model.
MAR00983 | arachidonate + O2 → 15(S)-HPETE | cytosol | 1.13.11.33 | ALOX15 or ALOX15B | - Closed in the default model.
MAR00991 | 15(S)-HPETE ⇌ 15H-11,12-EETA | cytosol | 1.14.14.1 | CYP3A43 or CYP2D6 or CYP3A5 or CYP2C18 or CYP2E1 or CYP2J2 or CYP19A1 or CYP1B1 or CYP2C9 or CYP2C8 or CYP1A1 or CYP1A2 or CYP4B1 or CYP2U1 or CYP3A4 or CYP3A7 or CYP2C19 or CYP2S1 or CYP4F11 or CYP4Z1 or CYP4F12 or CYP4X1 or CYP4F8 or CYP2B6 or CYP2F1 or CYP2A13 or CYP2A7 or CYP2A6 | -
MAR00992 | 11,12,15-THETA ⇌ 15H-11,12-EETA + H2O | cytosol | 1.14.14.1 | CYP3A43 or CYP2D6 or CYP3A5 or CYP2C18 or CYP2E1 or CYP2J2 or CYP19A1 or CYP1B1 or CYP2C9 or CYP2C8 or CYP1A1 or CYP1A2 or CYP4B1 or CYP2U1 or CYP3A4 or CYP3A7 or CYP2C19 or CYP2S1 or CYP4F11 or CYP4Z1 or CYP4F12 or CYP4X1 or CYP4F8 or CYP2B6 or CYP2F1 or CYP2A13 or CYP2A7 or CYP2A6 | -
MAR00993 | 11h-14,15-EETA ⇌ 15(S)-HPETE | cytosol | 1.14.14.1 | CYP3A43 or CYP2D6 or CYP3A5 or CYP2C18 or CYP2E1 or CYP2J2 or CYP19A1 or CYP1B1 or CYP2C9 or CYP2C8 or CYP1A1 or CYP1A2 or CYP4B1 or CYP2U1 or CYP3A4 or CYP3A7 or CYP2C19 or CYP2S1 or CYP4F11 or CYP4Z1 or CYP4F12 or CYP4X1 or CYP4F8 or CYP2B6 or CYP2F1 or CYP2A13 or CYP2A7 or CYP2A6 | -
MAR01010 | 14,15-DiHETE ⇌ 15(S)-HPETE | cytosol | 1.13.11.31 | ALOX12 | 10224163
MAR01015 | 15(S)-HPETE + O2 → 5,6-epoxytetraene + H2O2 | cytosol | 1.13.11.34 | ALOX5 | 9870464, 11323741 Closed in the default model.
MAR01020 | 5,6-epoxytetraene + H2O → lipoxin B4 | cytosol | 3.3.2.9, 3.3.2.10 | EPHX2 or EPHX1 | 11323741, 9870464 Closed in the default model.
MAR01025 | 5,6-epoxytetraene + H2O → lipoxin A4 | cytosol | 3.3.2.9, 3.3.2.10 | EPHX2 or EPHX1 | 9870464, 11323741 Closed in the default model.
MAR00985 | arachidonate + O2 → 15(S)-HPETE | nucleus | 1.13.11.33 | ALOX15 or ALOX15B | - Closed in the default model.
MAR01016 | 15(S)-HPETE + O2 → 5,6-epoxytetraene + H2O2 | nucleus | 1.13.11.34 | ALOX5 | 9870464, 11323741 Closed in the default model.
MAR01021 | 5,6-epoxytetraene + H2O → lipoxin B4 | nucleus | 3.3.2.9, 3.3.2.10 | EPHX2 or EPHX1 | 11323741, 9870464 Closed in the default model.
MAR01026 | 5,6-epoxytetraene + H2O ⇌ lipoxin A4 | nucleus | 3.3.2.9, 3.3.2.10 | EPHX2 or EPHX1 | 9870464, 11323741
MAR00986 | arachidonate + O2 → 15(S)-HPETE | endoplasmic reticulum | 1.13.11.33 | ALOX15 or ALOX15B | -
MAR01017 | 15(S)-HPETE + O2 → 5,6-epoxytetraene + H2O2 | endoplasmic reticulum | 1.13.11.34 | ALOX5 | 9870464, 11323741
MAR01022 | 5,6-epoxytetraene + H2O ⇌ lipoxin B4 | endoplasmic reticulum | 3.3.2.9, 3.3.2.10 | EPHX2 or EPHX1 | 11323741, 9870464
MAR01027 | 5,6-epoxytetraene + H2O ⇌ lipoxin A4 | endoplasmic reticulum | 3.3.2.9, 3.3.2.10 | EPHX2 or EPHX1 | 9870464, 11323741
MAR00994 | 11,14,15-THETA ⇌ 11h-14,15-EETA + H2O | cytosol | 1.14.14.1 | CYP3A43 or CYP2D6 or CYP3A5 or CYP2C18 or CYP2E1 or CYP2J2 or CYP19A1 or CYP1B1 or CYP2C9 or CYP2C8 or CYP1A1 or CYP1A2 or CYP4B1 or CYP2U1 or CYP3A4 or CYP3A7 or CYP2C19 or CYP2S1 or CYP4F11 or CYP4Z1 or CYP4F12 or CYP4X1 or CYP4F8 or CYP2B6 or CYP2F1 or CYP2A13 or CYP2A7 or CYP2A6 | -
MAR00995 | arachidonate + H+ + NADPH + O2 → 15(R)-HETE + H2O + NADP+ | cytosol | 1.14.99.1 | PTGS2 or PTGS1 | -
MAR00998 | 15(R)-HETE + O2 → (5S,6S)-epoxy-(15R)-hydroxy-ETE + H2O | cytosol | 1.13.11.34 | ALOX5 | 11323741, 11323741, 9870464
MAR01002 | (5S,6S)-epoxy-(15R)-hydroxy-ETE + H2O ⇌ 15-epi-lipoxin A4 | cytosol | 3.3.2.9, 3.3.2.10 | EPHX2 or EPHX1 | 11323741, 9870464, 11323741
MAR01006 | (5S,6S)-epoxy-(15R)-hydroxy-ETE + H2O ⇌ 15-epi-lipoxin B4 | cytosol | 3.3.2.9, 3.3.2.10 | EPHX2 or EPHX1 | 11323741, 11323741, 9870464
MAR00997 | arachidonate + H+ + NADPH + O2 → 15(R)-HETE + H2O + NADP+ | endoplasmic reticulum | 1.14.99.1 | PTGS2 or PTGS1 | -
MAR01000 | 15(R)-HETE + O2 → (5S,6S)-epoxy-(15R)-hydroxy-ETE + H2O | endoplasmic reticulum | 1.13.11.34 | ALOX5 | 11323741, 11323741, 9870464
MAR01004 | (5S,6S)-epoxy-(15R)-hydroxy-ETE + H2O ⇌ 15-epi-lipoxin A4 | endoplasmic reticulum | 3.3.2.9, 3.3.2.10 | EPHX2 or EPHX1 | 11323741, 9870464, 11323741
MAR01008 | (5S,6S)-epoxy-(15R)-hydroxy-ETE + H2O ⇌ 15-epi-lipoxin B4 | endoplasmic reticulum | 3.3.2.9, 3.3.2.10 | EPHX2 or EPHX1 | 11323741, 11323741, 9870464
MAR01011 | 14,15-DiHETE → 15(S)-HPETE | nucleus | 1.13.11.31 | ALOX12 | 10224163 Closed in the default model.
MAR01013 | 14,15-DiHETE + 2 H+ + O2 → H2O + lipoxin B4 | cytosol | 1.13.11.34 | ALOX5 | 9870464, 11323741 Closed in the default model.
MAR01014 | 14,15-DiHETE + 2 H+ + O2 → H2O + lipoxin B4 | nucleus | 1.13.11.34 | ALOX5 | 9870464, 11323741 Closed in the default model.
MAR01029 | arachidonate + O2 → 12(S)-HPETE | cytosol | 1.13.11.31 | ALOX12 | - Closed in the default model.
MAR01037 | 12(S)-HPETE + 2 GSH → 12(S)-HETE + GSSG + H2O | cytosol | 1.13.11.31 | ALOX12 | -
MAR01040 | 12(S)-HETE + NADP+ → 12-oxoETE + H+ + NADPH | cytosol | - | - | -
MAR01071 | 12(S)-HETE + H+ + NADPH + O2 → 12,20-diHETE + H2O + NADP+ | cytosol | 1.14.13.30 | CYP4F11 or CYP4F22 or CYP4F2 or CYP4F8 or CYP4F3 | 3040745
MAR01073 | 12(S)-HETE + 2 H+ + O2 → 11,12-dihydroxy-(5E,7E,9E,14Z)-eicosatetraenoate + H2O | cytosol | 1.13.11.31 | ALOX12 | -
MAR01074 | 12(S)-HETE + H+ + NADH ⇌ 12-hetre + NAD+ | cytosol | 1.3.1.- | PTGR1 or HSD17B12 or TECRL | -
MAR01075 | 12(S)-HETE + 2 H+ + O2 → H2O + leukotriene B4 | cytosol | 1.13.11.34 | ALOX5 | 9837935, 2377602, 10224163 Closed in the default model.
MAR01041 | 12(S)-HPETE ⇌ hepoxilin B3 | cytosol | 5.4.4.- | - | -
MAR01042 | H2O + hepoxilin B3 ⇌ trioxilin B3 | cytosol | - | - | -
MAR01043 | 12(S)-HPETE ⇌ hepoxilin A3 | cytosol | 1.11.1.9 | GPX7 or PRDX6 or GPX8 or GPX4 or GPX2 or GPX6 or GPX3 or GPX5 or GPX1 | 9837935, 3942774, 2377602, 10224163
MAR01050 | GSH + hepoxilin A3 ⇌ hepoxilin A3-c | cytosol | 2.5.1.18 | MGST1 or GSTO2 or GSTP1 or MGST2 or GSTT2 or GSTZ1 or GSTT2B or GSTM1 or GSTM5 or GSTM3 or MGST3 or PTGES or GSTO1 or HPGDS or GSTM4 or GSTA4 or GSTA3 or GSTA5 or GSTK1 or GSTM2 or GSTA1 or GSTA2 | 9755286
MAR01055 | H2O + hepoxilin A3 ⇌ trioxilin A3 | cytosol | 3.3.2.9, 3.3.2.10 | EPHX2 or EPHX1 | 3942774
MAR01059 | H+ + hepoxilin A3 + NADPH + O2 → 20-OH-hepoxilin A3 + H2O + NADP+ | cytosol | 1.14.13.30 | CYP4F11 or CYP4F22 or CYP4F2 or CYP4F8 or CYP4F3 | 9837935, 2377602, 10224163
MAR01030 | arachidonate + O2 → 12(S)-HPETE | extracellular | 1.13.11.31 | ALOX12 | - Closed in the default model.
MAR01045 | 12(S)-HPETE ⇌ hepoxilin A3 | extracellular | 1.11.1.9 | GPX7 or PRDX6 or GPX8 or GPX4 or GPX2 or GPX6 or GPX3 or GPX5 or GPX1 | 9837935, 3942774, 2377602, 10224163
MAR01033 | arachidonate + O2 → 12(S)-HPETE | endoplasmic reticulum | 1.13.11.31 | ALOX12 | -
MAR01039 | 12(S)-HPETE + 2 GSH → 12(S)-HETE + GSSG + H2O | endoplasmic reticulum | 1.13.11.31 | ALOX12 | -
MAR01072 | 12(S)-HETE + H+ + NADPH + O2 → 12,20-diHETE + H2O + NADP+ | endoplasmic reticulum | 1.14.13.30 | CYP4F11 or CYP4F22 or CYP4F2 or CYP4F8 or CYP4F3 | 3040745
MAR01077 | 12(S)-HETE + 2 H+ + O2 → H2O + leukotriene B4 | endoplasmic reticulum | 1.13.11.34 | ALOX5 | 9837935, 2377602, 10224163 Closed in the default model.
MAR01049 | 12(S)-HPETE ⇌ hepoxilin A3 | endoplasmic reticulum | 1.11.1.9 | GPX7 or PRDX6 or GPX8 or GPX4 or GPX2 or GPX6 or GPX3 or GPX5 or GPX1 | 9837935, 3942774, 2377602, 10224163
MAR01057 | H2O + hepoxilin A3 ⇌ trioxilin A3 | endoplasmic reticulum | 3.3.2.9, 3.3.2.10 | EPHX2 or EPHX1 | 3942774
MAR01061 | H+ + hepoxilin A3 + NADPH + O2 → 20-OH-hepoxilin A3 + H2O + NADP+ | endoplasmic reticulum | 1.14.13.30 | CYP4F11 or CYP4F22 or CYP4F2 or CYP4F8 or CYP4F3 | 9837935, 2377602, 10224163
MAR01062 | arachidonate + O2 → 8(S)-HPETE | cytosol | 1.13.11.31 | ALOX12 | -
MAR01063 | 8(S)-HPETE + 2 GSH → 8(S)-HETE + GSSG + H2O | cytosol | 1.13.11.31 | ALOX12 | -
MAR01064 | arachidonate + O2 → (11R)-HPETE | cytosol | 1.13.11.31 | ALOX12 | -
MAR03015 | arachidonyl-CoA + H2O → arachidonate + CoA + H+ | peroxisome | 3.1.2.2, 3.1.2.22 | ACOT7 or ACOT2 or PPT1 or BAAT or ACOT4 or ACOT1 or ACOT6 or PPT2 or EGFL8 | 10092594, 6151837 Closed in the default model.
MAR00987 | arachidonate + O2 → 15(S)-HPETE | peroxisome | 1.13.11.33 | ALOX15 or ALOX15B | -
MAR01018 | 15(S)-HPETE + O2 → 5,6-epoxytetraene + H2O2 | peroxisome | 1.13.11.34 | ALOX5 | 9870464, 11323741
MAR01023 | 5,6-epoxytetraene + H2O ⇌ lipoxin B4 | peroxisome | 3.3.2.9, 3.3.2.10 | EPHX2 or EPHX1 | 11323741, 9870464
MAR01028 | 5,6-epoxytetraene + H2O ⇌ lipoxin A4 | peroxisome | 3.3.2.9, 3.3.2.10 | EPHX2 or EPHX1 | 9870464, 11323741
MAR00996 | arachidonate + H+ + NADPH + O2 → 15(R)-HETE + H2O + NADP+ | peroxisome | 1.14.99.1 | PTGS2 or PTGS1 | -
MAR00999 | 15(R)-HETE + O2 → (5S,6S)-epoxy-(15R)-hydroxy-ETE + H2O | peroxisome | 1.13.11.34 | ALOX5 | 11323741, 11323741, 9870464
MAR01003 | (5S,6S)-epoxy-(15R)-hydroxy-ETE + H2O ⇌ 15-epi-lipoxin A4 | peroxisome | 3.3.2.9, 3.3.2.10 | EPHX2 or EPHX1 | 11323741, 9870464, 11323741
MAR01007 | (5S,6S)-epoxy-(15R)-hydroxy-ETE + H2O ⇌ 15-epi-lipoxin B4 | peroxisome | 3.3.2.9, 3.3.2.10 | EPHX2 or EPHX1 | 11323741, 11323741, 9870464
MAR01034 | arachidonate + O2 → 12(S)-HPETE | peroxisome | 1.13.11.31 | ALOX12 | -
MAR01048 | 12(S)-HPETE ⇌ hepoxilin A3 | peroxisome | 1.11.1.9 | GPX7 or PRDX6 or GPX8 or GPX4 or GPX2 or GPX6 or GPX3 or GPX5 or GPX1 | 9837935, 3942774, 2377602, 10224163
MAR01054 | GSH + hepoxilin A3 ⇌ hepoxilin A3-c | peroxisome | 2.5.1.18 | MGST1 or GSTO2 or GSTP1 or MGST2 or GSTT2 or GSTZ1 or GSTT2B or GSTM1 or GSTM5 or GSTM3 or MGST3 or PTGES or GSTO1 or HPGDS or GSTM4 or GSTA4 or GSTA3 or GSTA5 or GSTK1 or GSTM2 or GSTA1 or GSTA2 | 9755286
MAR01058 | H2O + hepoxilin A3 ⇌ trioxilin A3 | peroxisome | 3.3.2.9, 3.3.2.10 | EPHX2 or EPHX1 | 3942774